De Novo Triacylglycerol Biosynthesis TG(14:1(9Z)/22:5(7Z,10Z,13Z,16Z,19Z)/20:4(8Z,11Z,14Z,17Z)) (SMP0154398, PW156067)

Organism: Bos taurus
Category: Metabolite Pathway / Metabolic
Propagated by homology from SMP0021156

Description
A triglyceride (TG, triacylglycerol, TAG, or triacylglyceride) is an ester derived from glycerol and three fatty acids. Triglycerides are the main constituents of body fat in humans and other animals, as well as vegetable fat. They are also present in the blood to enable the bidirectional transference of adipose fat and blood glucose from the liver, and are a major component of human skin oils. (Wikipedia) De novo biosynthesis of triglycerides is also known as the phosphatidic acid pathway, and it is mainly associated with the liver and adipose tissue. All membrane-localized enzymes are coloured dark green in the image. First, dihydroxyacetone phosphate (or glycerone phosphate) from glycolysis is used by the cytosolic enzyme glycerol-3-phosphate dehydrogenase [NAD(+)] to synthesize sn-glycerol 3-phosphate. Second, the mitochondrial outer membrane enzyme glycerol-3-phosphate acyltransferase esterifies an acyl-group to the sn-1 position of sn-glycerol 3-phosphate to form 1-acyl-sn-glycerol 3-phosphate (lysophosphatidic acid or LPA). The next three steps are localized to the endoplasmic reticulum membrane. The enzyme 1-acyl-sn-glycerol-3-phosphate acyltransferase converts LPA into phosphatidic acid (1,2-diacyl-sn-glycerol 3-phosphate) by esterifying an acyl-group to the sn-2 position of the glycerol backbone. Next, magnesium-dependent phosphatidate phosphatase catalyzes the conversion of phosphatidic acid into diacylglycerol. Last, the enzyme diacylglycerol O-acyltransferase synthesizes triacylglycerol from diacylglycerol and a fatty acyl-CoA.

Reactions among these elements
1. Dihydroxyacetone phosphate + NADH => Glycerol 3-phosphate + NAD; catalyst: Glycerol-3-phosphate dehydrogenase [NAD(+)], cytoplasmic (GPD1)
2. Myristoleoyl-CoA + Glycerol 3-phosphate => Coenzyme A + LysoPA(14:1(9Z)/0:0); catalyst: Glycerol-3-phosphate acyltransferase (GNPAT)
3. LysoPA(14:1(9Z)/0:0) + Clupanodonoyl-CoA => Coenzyme A + PA(14:1(9Z)/22:5(7Z,10Z,13Z,16Z,19Z)); catalyst: 1-Acyl-sn-glycerol-3-phosphate acyltransferase (AGPAT1)
4. PA(14:1(9Z)/22:5(7Z,10Z,13Z,16Z,19Z)) + Water => DG(14:1(9Z)/22:5(7Z,10Z,13Z,16Z,19Z)/0:0) + Phosphate; catalyst: Phosphatidate phosphatase
5. DG(14:1(9Z)/22:5(7Z,10Z,13Z,16Z,19Z)/0:0) + Eicosatetraenoyl-CoA => TG(14:1(9Z)/22:5(7Z,10Z,13Z,16Z,19Z)/20:4(8Z,11Z,14Z,17Z)) + Coenzyme A; catalyst: Diacylglycerol O-acyltransferase

Proteins
Glycerol-3-phosphate dehydrogenase [NAD(+)], cytoplasmic (GPD1, Q5EA88)

Metabolites
Clupanodonoyl-CoA; Coenzyme A; DG(14:1(9Z)/22:5(7Z,10Z,13Z,16Z,19Z)/0:0); Dihydroxyacetone phosphate; Eicosatetraenoyl-CoA; Glycerol 3-phosphate; Hydrogen Ion; LysoPA(14:1(9Z)/0:0); Myristoleoyl-CoA; NAD; NADH; PA(14:1(9Z)/22:5(7Z,10Z,13Z,16Z,19Z)); Phosphate; TG(14:1(9Z)/22:5(7Z,10Z,13Z,16Z,19Z)/20:4(8Z,11Z,14Z,17Z)); Water

References
PMID 16305752, PMID 16276094, PMID 11860120, PMID 19393038, PMID 11827942, PMID 12077321